Organism: Bos taurus
Category: Metabolite Pathway / Metabolic
Propagated by homology from SMP0022469

Description
A triglyceride (TG, triacylglycerol, TAG, or triacylglyceride) is an ester derived from glycerol and three fatty acids. Triglycerides are the main constituents of body fat in humans and other animals, as well as vegetable fat. They are also present in the blood to enable the bidirectional transference of adipose fat and blood glucose from the liver, and are a major component of human skin oils. (Wikipedia) De novo biosynthesis of triglycerides is also known as the phosphatidic acid pathway, and it is mainly associated with the liver and adipose tissue. All membrane-localized enzymes are coloured dark green in the image. First, dihydroxyacetone phosphate (or glycerone phosphate) from glycolysis is used by the cytosolic enzyme glycerol-3-phosphate dehydrogenase [NAD(+)] to synthesize sn-glycerol 3-phosphate. Second, the mitochondrial outer membrane enzyme glycerol-3-phosphate acyltransferase esterifies an acyl-group to the sn-1 position of sn-glycerol 3-phosphate to form 1-acyl-sn-glycerol 3-phosphate (lysophosphatidic acid or LPA). The next three steps are localized to the endoplasmic reticulum membrane. The enzyme 1-acyl-sn-glycerol-3-phosphate acyltransferase converts LPA into phosphatidic acid (1,2-diacyl-sn-glycerol 3-phosphate) by esterifying an acyl-group to the sn-2 position of the glycerol backbone. Next, magnesium-dependent phosphatidate phosphatase catalyzes the conversion of phosphatidic acid into diacylglycerol. Last, the enzyme diacylglycerol O-acyltransferase synthesizes triacylglycerol from diacylglycerol and a fatty acyl-CoA.

Proteins
Glycerol-3-phosphate dehydrogenase [NAD(+)], cytoplasmic (GPD1, Q5EA88)

Metabolites
Coenzyme A; DG(18:1(9Z)/18:3(9Z,12Z,15Z)/0:0); Dihydroxyacetone phosphate; Glycerol 3-phosphate; Hydrogen Ion; Linoleoyl-CoA; LysoPA(18:1(9Z)/0:0); NAD; NADH; Oleoyl-CoA; PA(18:1(9Z)/18:3(9Z,12Z,15Z)); Phosphate; TG(18:1(9Z)/18:3(9Z,12Z,15Z)/18:2(9Z,12Z)); Water; α-Linolenoyl-CoA

Reactions among these elements
1. Dihydroxyacetone phosphate + NADH => Glycerol 3-phosphate + NAD; enzyme: Glycerol-3-phosphate dehydrogenase [NAD(+)], cytoplasmic (GPD1)
2. Oleoyl-CoA + Glycerol 3-phosphate => Coenzyme A + LysoPA(18:1(9Z)/0:0); enzyme: Glycerol-3-phosphate acyltransferase (GNPAT), glycerol-3-phosphate acyltransferase
3. LysoPA(18:1(9Z)/0:0) + α-Linolenoyl-CoA => Coenzyme A + PA(18:1(9Z)/18:3(9Z,12Z,15Z)); enzyme: 1-Acyl-sn-glycerol-3-phosphate acyltransferase (AGPAT1)
4. PA(18:1(9Z)/18:3(9Z,12Z,15Z)) + Water => DG(18:1(9Z)/18:3(9Z,12Z,15Z)/0:0) + Phosphate; enzyme: Phosphatidate phosphatase
5. DG(18:1(9Z)/18:3(9Z,12Z,15Z)/0:0) + Linoleoyl-CoA => TG(18:1(9Z)/18:3(9Z,12Z,15Z)/18:2(9Z,12Z)) + Coenzyme A; enzyme: Diacylglycerol O-acyltransferase

References
PMID 16305752, PMID 16276094, PMID 11860120, PMID 19393038, PMID 11827942, PMID 12077321

Pathway: De Novo Triacylglycerol Biosynthesis TG(18:1(9Z)/18:3(9Z,12Z,15Z)/18:2(9Z,12Z)) (SMP0155202, PW156871)